LF_bin_7_pep (JianfengLiu1/Biohydrogen_GEMs_iMeta), a genome-scale metabolic model of an organism or community that the file does not name: subsystems with one or two reactions
The model file names no subsystems; reactions are grouped by the subsystem or pathway that their identifiers have in BiGG, VMH, KEGG or MetaCyc, so a group may be only a fragment of its pathway.

Alternate Carbon
1. 1,3-propanediol dehydrogenase
   H+ + L-Lactaldehyde + Nicotinamide adenine dinucleotide phosphate - reduced <=> 1,3-Propanediol + Nicotinamide adenine dinucleotide phosphate  (cytosol)
   Genes: LF_bin_7_GM000597

Pantothenate and CoA biosynthesis
1. 2-dehydropantoate formaldehyde-lyase (3-methyl-2-oxobutanoate-forming), EC 2.1.2.11, 4.1.2.12
   2-Dehydropantoate <=> 3-Methyl-2-oxobutanoate + Formaldehyde  (cytosol)
   Genes: LF_bin_7_GM001257

Aromatic Compounds Degradation, B Ketoadipate pathway
1. 3-oxoadipate CoA-transferase, EC 2.8.3.6
   3-Oxoadipate + Succinyl-CoA => 3-Oxoadipyl-CoA + Succinate  (cytosol)

Benzoate degradation
1. 3-oxoadipyl-CoA thiolase, EC 2.3.1.16, 2.3.1.174
   Coenzyme A + 3-Oxoadipyl-CoA => Acetyl-CoA + Succinyl-CoA  (cytosol)
   Genes: LF_bin_7_GM001321

Aminosugars metabolism
1. Phosphoacetylglucosamine mutase, EC 5.4.2.3
   N-Acetyl-D-glucosamine 6-phosphate <=> N-Acetyl-D-glucosamine 1-phosphate  (cytosol)

Alternate Carbon, Butanediol Metabolism
1. Acetoin dehydrogenase
   R Acetoin + Coenzyme A + Nicotinamide adenine dinucleotide => Acetaldehyde + Acetyl-CoA + H+ + Nicotinamide adenine dinucleotide - reduced  (cytosol)
   Genes: LF_bin_7_GM001194

Nucleotides
1. Adenylate kinase (d form)
   DAMP + DATP <=> 2 DADP  (cytosol)
   Genes: LF_bin_7_GM001335
2. Sulfate adenylyltransferase, EC 2.7.7.4
   ATP + H+ + Sulfate => Adenosine 5'-phosphosulfate + Diphosphate  (cytosol)

IMP Biosynthesis
1. Phosphoribosylaminoimidazole carboxylase, EC 4.1.1.21
   5-amino-1-(5-phospho-D-ribosyl)imidazole + CO2 <=> 5-amino-1-(5-phospho-D-ribosyl)imidazole-4-carboxylate + H+  (cytosol)
   Genes: LF_bin_7_GM000954

Ubiquinone Biosynthesis
1. S-adenosylmethione:2-demthylmenaquinone methyltransferase (menaquinone 8)
   2-Demethylmenaquinone 8 + S-Adenosyl-L-methionine + H+ => S-Adenosyl-L-homocysteine + Menaquinol 8  (cytosol)

Cofactor and Prosthetic Group Biosynthesis, Pantothenate and CoA Biosynthesis
1. ATP:pantetheine-4'-phosphate adenylyltransferase, EC 2.7.7.3
   ATP + H+ + Pantetheine 4'-phosphate => Dephospho-CoA + Diphosphate  (cytosol)
   Genes: LF_bin_7_GM000237

Nicotinate and nicotinamide metabolism
1. L-aspartate oxidase, EC 1.4.1.21
   L-Aspartate + Nicotinamide adenine dinucleotide => 2 H+ + Iminoaspartate + Nicotinamide adenine dinucleotide - reduced  (cytosol)
   Genes: LF_bin_7_GM000045
2. NAPRTase (rev), EC 2.4.2.11
   H+ + Nicotinate + 5-Phospho-alpha-D-ribose 1-diphosphate <=> Nicotinate D-ribonucleotide + Diphosphate  (cytosol)

Aromatic Compound degradation
1. Benzoylsuccinyl-CoA thiolase
   Coenzyme A + 4 H+ + O-Succinylbenzoyl-CoA <=> Benzoyl-CoA + Succinyl-CoA  (cytosol)
2. Succinyl:benzoate CoA transferase
   Benzoate + 4 H+ + Succinyl-CoA <=> Benzoyl-CoA + Succinate  (cytosol)

Lysine degradation
1. BUTCT2
   Acetoacetate + Butanoyl-CoA => Acetoacetyl-CoA + Butyrate (n-C4:0)  (cytosol)
   Genes: LF_bin_7_GM001300 and LF_bin_7_GM001301

Riboflavin metabolism
1. GTP cyclohydrolase II
   GTP + 3 H2O => 2 5 Diamino 6 hydroxy 4 5 phosphoribosylamino pyrimidine + Formate + 2 H+ + Diphosphate  (cytosol)
   Genes: LF_bin_7_GM001330
2. Diaminohydroxyphosphoribosylaminopyrimidine deaminase
   2 5 Diamino 6 hydroxy 4 5 phosphoribosylamino pyrimidine + H2O + H+ => 5-Amino-6-(5'-phosphoribosylamino)uracil + Ammonium  (cytosol)
   Genes: LF_bin_7_GM000773

Alternate Carbon and Nitrogen source, D Amino acids Metabolism
1. Methionine racemase
   L-Methionine <=> D-Methionine  (cytosol)

Energy Metabolism
1. Menaquinone:FAD oxidoreductase
   Flavin adenine dinucleotide reduced + Menaquinone 8 => Flavin adenine dinucleotide oxidized + Menaquinol 8  (cytosol)
   Genes: LF_bin_7_GM001175 and LF_bin_7_GM001466

Iron uptake and metabolism
1. Ferripyoverdine complex formation  P putida KT2440 specific
   Iron (Fe3+) + Pyoverdine P putida specific <=> Ferrypyoverdine P putida KT2440 specific  (extracellular space)
   Genes: none (spontaneous)

Cholesterol metabolism
1. Farnesyltranstransferase, EC 2.5.1.29
   Farnesyl diphosphate + Isopentenyl diphosphate => Geranylgeranyl diphosphate + Diphosphate  (cytosol)
   Genes: LF_bin_7_GM001546

Glycine, serine and threonine metabolism
1. Glycine-cleavage complex, EC 1.4.4.2
   Glycine + H+ + Lipoylprotein S2X => S Aminomethyldihydrolipoylprotein CH6NS2X + CO2  (cytosol)
   Genes: LF_bin_7_GM001492 or (LF_bin_7_GM001491 and LF_bin_7_GM001492) or (LF_bin_7_GM001194 and LF_bin_7_GM001491 and LF_bin_7_GM001492)
2. 2-Oxobutanoate dehydrogenase, cytosolic
   2-Oxobutanoate + Coenzyme A + Nicotinamide adenine dinucleotide => CO2 + Nicotinamide adenine dinucleotide - reduced + Propanoyl-CoA  (cytosol)

One carbon pool by folate
1. Glycine cleavage complex, EC 2.1.2.10
   S Aminomethyldihydrolipoylprotein CH6NS2X + 5,6,7,8-Tetrahydrofolate => Dihydrolipolprotein H2S2X + 5,10-Methylenetetrahydrofolate + Ammonium  (cytosol)
   Genes: LF_bin_7_GM001371 or LF_bin_7_GM001492

Teichoic acid biosynthesis
1. Trans-hexaprenyltranstransferase, EC 2.5.1.-
   All trans Hexaprenyl diphosphate + Isopentenyl diphosphate => All-trans-Heptaprenyl diphosphate + Diphosphate  (cytosol)

Polyprenyl Metabolism
1. IPDPUDCT
   Geranylgeranyl diphosphate + 7 Isopentenyl diphosphate + H+ => 7 Diphosphate + Undecaprenyl diphosphate  (cytosol)

Amino acids and related molecules
1. Imidazolonepropionase, EC 3.5.2.7
   4-Imidazolone-5-propanoate + H2O => N-Formimidoyl-L-glutamate  (cytosol)
   Genes: LF_bin_7_GM000200

Fatty acid elongation
1. B-ketoacyl synthetase (palmitate, n-C16:0), EC 2.3.1.41, 2.3.1.85
   Acetyl-CoA + 20 H+ + 7 Malonyl CoA + 14 Nicotinamide adenine dinucleotide phosphate - reduced => 7 CO2 + 8 Coenzyme A + 6 H2O + Hexadecanoate (n-C16:0) + 14 Nicotinamide adenine dinucleotide phosphate  (cytosol)
   Genes: LF_bin_7_GM001271 or (LF_bin_7_GM001271 and LF_bin_7_GM001273 and LF_bin_7_GM001274)

Starch and sucrose metabolism
1. Alpha glucosidase, EC 3.2.1.20
   H2O + Maltose => 2 D-Glucose  (cytosol)
   Genes: LF_bin_7_GM000142

Sulfur metabolism
1. Metanesulfonate reductase  NADPH2, EC 1.8.2.2
   Methanethiol + 3 H2O + 3 Nicotinamide adenine dinucleotide phosphate <=> 4 H+ + Methanesulfonate + 3 Nicotinamide adenine dinucleotide phosphate - reduced  (cytosol)
2. PAPSSH, EC 3.6.2.2
   2 H+ + Adenosine 3',5'-bisphosphate + Sulfate <=> H2O + 3'-Phosphoadenylyl sulfate  (cytosol)

Oxidoreduction of electron transfer metabolites
1. NADH dehydrogenase (ubiquinone-8 & 3.5 protons), EC 1.6.5.3
   4.5 H+ [cytosol] + Nicotinamide adenine dinucleotide - reduced [cytosol] + Ubiquinone-8 [cytosol] => 3.5 H+ [extracellular space] + Nicotinamide adenine dinucleotide [cytosol] + Ubiquinol-8 [cytosol]
   Genes: LF_bin_7_GM001098 and LF_bin_7_GM001101 and LF_bin_7_GM001104

ATP-driven transport
1. NAabc
   ATP [cytosol] + H2O [cytosol] + Sodium [extracellular space] => ADP [cytosol] + H+ [cytosol] + Sodium [cytosol] + Phosphate [cytosol]
   Genes: LF_bin_7_GM000207 or LF_bin_7_GM000208
2. NO3abc
   ATP [cytosol] + H2O [cytosol] + Nitrate [extracellular space] => ADP [cytosol] + H+ [cytosol] + Nitrate [cytosol] + Phosphate [cytosol]
   Genes: LF_bin_7_GM000469 and LF_bin_7_GM001047 and LF_bin_7_GM001048

Biomass and maintenance functions
1. Nucleoside-triphosphatase (ATP), EC 3.6.1.15, 3.6.1.3, 3.6.1.5, 3.6.1.8, 3.6.3.1, 3.6.3.10, 3.6.3.11, 3.6.3.12, 3.6.3.14, 3.6.3.15, 3.6.3.16, 3.6.3.17, 3.6.3.18, 3.6.3.19, 3.6.3.2, 3.6.3.20, 3.6.3.21, 3.6.3.22, 3.6.3.23, 3.6.3.24, 3.6.3.25, 3.6.3.26, 3.6.3.27, 3.6.3.28, 3.6.3.29, 3.6.3.3, 3.6.3.30, 3.6.3.31, 3.6.3.32, 3.6.3.33, 3.6.3.34, 3.6.3.35, 3.6.3.36, 3.6.3.37, 3.6.3.38, 3.6.3.39, 3.6.3.4, 3.6.3.40, 3.6.3.41, 3.6.3.42, 3.6.3.43, 3.6.3.44, 3.6.3.46, 3.6.3.47, 3.6.3.48, 3.6.3.49, 3.6.3.5, 3.6.3.50, 3.6.3.51, 3.6.3.52, 3.6.3.53, 3.6.3.54, 3.6.3.6, 3.6.3.7, 3.6.3.8, 3.6.3.9, 3.6.4.1, 3.6.4.10, 3.6.4.11, 3.6.4.12, 3.6.4.13, 3.6.4.2, 3.6.4.3, 3.6.4.4, 3.6.4.5, 3.6.4.6, 3.6.4.7, 3.6.4.8, 3.6.4.9
   ATP + H2O => ADP + H+ + Phosphate  (cytosol)
   Genes: LF_bin_7_GM001291 or LF_bin_7_GM001363
2. ATP maintenance requirement, EC 3.6.1.15, 3.6.1.3, 3.6.1.5
   ATP + H2O => ADP + H+ + Phosphate  (cytosol)

Ubiquinone and other terpenoid-quinone biosynthesis
1. R05611
   All-trans-Heptaprenyl diphosphate + Isopentenyl diphosphate => All-trans-Octaprenyl diphosphate + Diphosphate  (cytosol)

TCA cycle
1. Pyruvate dehydrogenase (dihydrolipoamide dehydrogenase) reversible, EC 1.8.1.4
   Dihydrolipoamide + Nicotinamide adenine dinucleotide => H+ + Lipoamide + Nicotinamide adenine dinucleotide - reduced  (cytosol)
   Genes: LF_bin_7_GM001194

Propanoate metabolism
1. Propionyl-CoA carboxylase, EC 6.4.1.3
   ATP + Bicarbonate + Propanoyl-CoA => ADP + H+ + (S)-Methylmalonyl-CoA + Phosphate  (cytosol)
   Genes: LF_bin_7_GM000408

Vitamins and Cofactor Biosynthesis
1. Phosphopantothenate-cysteine ligase, EC 6.3.2.5
   D-4'-Phosphopantothenate + CTP + L-Cysteine => N-((R)-4-Phosphopantothenoyl)-L-cysteine + CDP + H+ + Phosphate  (cytosol)
   Genes: LF_bin_7_GM000874

CoA Biosynthesis
1. 4'-Phosphopantothenate:L-cysteine ligase, EC 6.3.2.5
   D-4'-Phosphopantothenate + ATP + L-Cysteine => N-((R)-4-Phosphopantothenoyl)-L-cysteine + AMP + H+ + Diphosphate  (cytosol)
   Genes: LF_bin_7_GM000874

Purine metabolism (De novo)
1. Phosphoribosylamine---glycine ligase, EC 6.3.4.13
   ATP + Glycine + 5-Phospho-beta-D-ribosylamine <=> ADP + N1-(5-Phospho-D-ribosyl)glycinamide + H+ + Phosphate  (cytosol)
   Genes: LF_bin_7_GM000717
2. Phosphoribosylformylglycinamidine cyclo-ligase, EC 6.3.3.1
   ATP + 2-(Formamido)-N1-(5-phospho-D-ribosyl)acetamidine => ADP + 5-amino-1-(5-phospho-D-ribosyl)imidazole + Phosphate + H+  (cytosol)
   Genes: LF_bin_7_GM001121

Translation
1. Pseudouridylate synthase
   Alpha-D-Ribose 5-phosphate + Uracil => H2O + Pseudouridine 5 phosphate  (cytosol)

Selenoamino acid metabolism
1. Se-Adenosylselenohomocysteine hydrolase, EC 3.3.1.1
   H2O + Se-Adenosylselenohomocysteine => Adenosine + Selenohomocysteine  (cytosol)
   Genes: LF_bin_7_GM000867
2. Se-Adenosylselenohomocysteine hydrolase, EC 3.3.1.1
   H2O + Se-Adenosylselenohomocysteine <=> Adenosine + Selenohomocysteine  (cytosol)

Phenylalanine, tyrosine and tryptophan biosynthesis
1. SKDH_1
   3-Dehydroshikimate + H+ + Nicotinamide adenine dinucleotide - reduced => Nicotinamide adenine dinucleotide + Shikimate  (cytosol)

Alanine, aspartate and glutamate metabolism
1. Serine-pyruvate aminotransferase, EC 2.6.1.51
   Pyruvate + L-Serine => L-Alanine + Hydroxypyruvate  (cytosol)

Sulfur Cysteine and methionine metabolism
1. Ferredoxin-sulfite reductase, EC 1.8.7.1
   6 Reduced ferredoxin + 8 H+ + Sulfite => 6 Oxidized ferredoxin + 3 H2O + Hydrogen sulfide  (cytosol)

Thiamine metabolism
1. Thiamin phosphatase, EC 3.1.3.2
   H2O + Thiamin monophosphate => Phosphate + Thiamin  (cytosol)
2. Thiamine diphosphokinase, EC 2.7.6.2
   ATP + Thiamin => AMP + H+ + Thiamine diphosphate  (cytosol)
   Genes: LF_bin_7_GM001544

Tryptophan metabolism
1. Tryptophan transaminase, EC 2.6.1.27
   2-Oxoglutarate + L-Tryptophan <=> L-Glutamate + Indolepyruvate  (cytosol)
   Genes: LF_bin_7_GM001373

Aminosugar metabolism
1. UDP-N-acetyl-D-glucosamine 2-epimerase (Hydrolysis), EC 3.2.1.183, 5.1.3.14, 5.1.3.7
   H2O + UDP-N-acetyl-D-glucosamine <=> N-Acetyl-D-mannosamine + H+ + UDP  (cytosol)
   Genes: LF_bin_7_GM000805

Cell Wall/Membrane/Envelope Metabolism
1. UDP-N-acetylglucosamine 1-carboxyvinyltransferase
   Phosphoenolpyruvate + UDP-N-acetyl-D-glucosamine => Phosphate + UDP-N-acetyl-3-O-(1-carboxyvinyl)-D-glucosamine  (cytosol)
   Genes: LF_bin_7_GM000641

Amino sugar and nucleotide sugar metabolism
1. UAGHD
   H+ + Nicotinamide adenine dinucleotide - reduced + UDP-N-acetyl-3-O-(1-carboxyvinyl)-D-glucosamine => Nicotinamide adenine dinucleotide + UDP-N-acetylmuramate  (cytosol)
   Genes: LF_bin_7_GM000470

Channel-type facilitator
1. Cation Diffusion Facilitator (Cdf) Tcdb:2.A.4.2.3
   Zinc [extracellular space] => Zinc [cytosol]
   Genes: LF_bin_7_GM000977 or LF_bin_7_GM001473